One subsystem of Path2Models BMID000000142548, a genome-scale metabolic model of Lactobacillus plantarum ZJ316: 24 reactions and 25 genes.
The model assigns no subsystems; reactions are grouped by the KEGG pathway of their KEGG reaction, so a group may be only a fragment of its pathway. Arrows are two-way because the pipeline did not curate directions.

- H2O + L-glutamine zwitterion + 5-phosphoribosyl diphosphate ⇌ diphosphate(3-) + 5-phosphonato-D-ribosylaminium(1-) + L-glutamate in the intracellular. 5-phosphoribosylamine:diphosphate phospho-alpha-D-ribosyltransferase (glutamate-amidating) (EC 2.4.2.14), encoded by zj316_2614. KEGG R01072.
- H2O + 2 ATP + L-glutamine zwitterion + bicarbonate ⇌ 2 H(+) + carbamoyl phosphate(2-) + 2 ADP + L-glutamate + phosphate in the intracellular. hydrogen-carbonate:L-glutamine amido-ligase (ADP-forming, carbamate-phosphorylating) (EC 6.3.5.5), encoded by zj316_0673 or zj316_0674 or zj316_1771 or zj316_1772 or zj316_2596 or zj316_2597. KEGG R00575.
- H(+) + N-carbamoyl-L-aspartate(2-) + phosphate ⇌ carbamoyl phosphate(2-) + L-aspartate(1-) in the intracellular. carbamoyl-phosphate:L-aspartate carbamoyltransferase (EC 2.1.3.2), encoded by zj316_2599. KEGG R01397.
- H(+) + IMP(2-) + L-aspartate(1-) + GTP ⇌ 2 H(+) + GDP(2-) + N(6)-(1,2-dicarboxylatoethyl)-AMP(4-) + phosphate in the intracellular. IMP:L-aspartate ligase (GDP-forming) (EC 6.3.4.4), encoded by zj316_3098. KEGG R01135.
- AMP + fumarate(2-) ⇌ N(6)-(1,2-dicarboxylatoethyl)-AMP(4-) in the intracellular. N6-(1,2-dicarboxyethyl)AMP AMP-lyase (fumarate-forming) (EC 4.3.2.2), encoded by zj316_3097. KEGG R01083.
- H(+) + diphosphate(3-) + AMP + L-asparagine zwitterion ⇌ NH4(+) + ATP + L-aspartate(1-) in the intracellular. L-aspartate:ammonia ligase (AMP-forming) (EC 6.3.1.1, 6.3.5.4), encoded by zj316_1005 or zj316_1034 or zj316_2627. KEGG R00483.
- H2O + ATP + L-glutamine zwitterion + L-aspartate(1-) ⇌ H(+) + diphosphate(3-) + AMP + L-asparagine zwitterion + L-glutamate in the intracellular. L-aspartate:L-glutamine amido-ligase (AMP-forming) (EC 6.3.5.4), encoded by zj316_1034 or zj316_1005 or zj316_2627. KEGG R00578.
- NH4(+) + L-aspartate(1-) ⇌ L-asparagine zwitterion + H2O in the intracellular. L-Asparagine amidohydrolase (EC 3.5.1.1, 3.5.1.38, 3.5.5.4), encoded by zj316_2627 or zj316_1005 or zj316_1034. KEGG R00485.
- H2O + NADP(+) + L-glutamate ⇌ H(+) + NH4(+) + 2-oxoglutarate + NADPH in the intracellular. L-Glutamate:NADP+ oxidoreductase (deaminating) (EC 1.4.1.13, 1.4.1.2, 1.4.1.3, 1.4.1.4), encoded by zj316_1198. KEGG R00248.
- 4-oxobutanoate + L-glutamate ⇌ 4-aminobutanoate + 2-oxoglutarate in the intracellular. 4-aminobutanoate:2-oxoglutarate aminotransferase (EC 2.6.1.19), encoded by zj316_1716. KEGG R01648.
- H(+) + L-glutamate ⇌ CO(2) + 4-aminobutanoate in the intracellular. L-glutamate 1-carboxy-lyase (4-aminobutanoate-forming) (EC 4.1.1.15, 4.1.1.19), encoded by zj316_0058. KEGG R00261.
- 4-oxobutanoate + L-alanine zwitterion ⇌ 4-aminobutanoate + pyruvate in the intracellular. 4-aminobutyrate transaminase (pyruvate dependent) (EC 2.6.1.-, 2.6.1.96), encoded by zj316_1716. KEGG R10178.
- H2O + NAD(+) + L-glutamate ⇌ H(+) + NADH(2-) + NH4(+) + 2-oxoglutarate in the intracellular. L-glutamate:NAD+ oxidoreductase (deaminating) (EC 1.4.1.2, 1.4.1.3, 1.4.1.4), encoded by zj316_1198. KEGG R00243.
- H(+) + NADH(2-) + 2-oxoglutarate + L-glutamine zwitterion ⇌ NAD(+) + 2 L-glutamate in the intracellular. L-glutamate:NAD+ oxidoreductase (transaminating) (EC 1.4.1.14), encoded by zj316_1198 or zj316_1034. KEGG R00093.
- H(+) + L-glutamine zwitterion + ADP + phosphate ⇌ NH4(+) + ATP + L-glutamate in the intracellular. L-Glutamate:ammonia ligase (ADP-forming) (EC 6.3.1.2), encoded by zj316_1578. KEGG R00253.
- L-glutamine zwitterion + beta-D-fructofuranose 6-phosphate(2-) ⇌ 2-ammonio-2-deoxy-D-glucopyranose 6-phosphate(1-) + L-glutamate in the intracellular. L-glutamine:D-fructose-6-phosphate isomerase (deaminating) (EC 2.6.1.16), encoded by zj316_0876 or zj316_0428 or zj316_0612. KEGG R00768.
- H2O + L-glutamine zwitterion ⇌ NH4(+) + L-glutamate in the intracellular. L-Glutamine amidohydrolase (EC 1.4.1.13, 1.4.7.1, 3.5.1.2, 3.5.1.38, 4.3.3.6, 6.3.5.4, 6.3.5.5), encoded by zj316_1578. KEGG R00256.
- H(+) + 2-oxoglutarate + L-glutamine zwitterion + NADPH ⇌ NADP(+) + 2 L-glutamate in the intracellular. L-Glutamate:NADP+ oxidoreductase (transaminating) (EC 1.4.1.13), encoded by zj316_1198 or zj316_1034. KEGG R00114.
- 2 H(+) + succinate(2-) + NADPH ⇌ 4-oxobutanoate + H2O + NADP(+) in the intracellular. Succinate-semialdehyde:NADP+ oxidoreductase (EC 1.2.1.16, 1.2.1.79), encoded by zj316_2947. KEGG R00714.
- 2 H(+) + NADH(2-) + succinate(2-) ⇌ 4-oxobutanoate + H2O + NAD(+) in the intracellular. Succinate-semialdehyde:NAD+ oxidoreductase (EC 1.2.1.16, 1.2.1.24), encoded by zj316_2947. KEGG R00713.
- NH4(+) + fumarate(2-) ⇌ L-aspartate(1-) in the intracellular. L-Aspartate ammonia-lyase (EC 3.5.1.38, 4.3.1.1), encoded by zj316_2705. KEGG R00490.
- D-aspartate(1-) ⇌ L-aspartate(1-) in the intracellular. aspartate racemase (EC 5.1.1.13), encoded by zj316_1530. KEGG R00491.
- H(+) + diphosphate(3-) + AMP + (N(omega)-L-arginino)succinate(1-) ⇌ L-citrulline zwitterion + ATP + L-aspartate(1-) in the intracellular. L-Citrulline:L-aspartate ligase (AMP-forming) (EC 6.3.4.5), encoded by zj316_0835. KEGG R01954.
- L-argininium(1+) + fumarate(2-) ⇌ (N(omega)-L-arginino)succinate(1-) in the intracellular. 2-(Nomega-L-arginino)succinate arginine-lyase (fumarate-forming) (EC 4.3.2.1), encoded by zj316_0836. KEGG R01086.

Subsystem: Alanine, aspartate and glutamate metabolism